bin3_SPAdes_re-assembly_contigs.fa_assembly.RAST.mdl (vicru93/Community-scale-metabolic-modelling-in-AD): Streptomycin biosynthesis
Organism: an organism or community that the file does not name
4 reactions and 12 genes.
The model file names no subsystems; reactions are grouped by the subsystem or pathway that their identifiers have in BiGG, VMH, KEGG or MetaCyc, so a group may be only a fragment of its pathway.

1. dTTP:alpha-D-glucose-1-phosphate thymidylyltransferase (rxn01675_c0), EC 2.7.7.24
   Glucose-1-phosphate + TTP -> PPi + dTDPglucose  (cytosol)
   Genes: bin3_SPAdes_re-assembly_contigs.fa_assembly.RAST.CDS.115 and bin3_SPAdes_re-assembly_contigs.fa_assembly.RAST.CDS.115_mRNA

2. dTDPglucose 4,6-hydro-lyase (rxn01997_c0), EC 4.2.1.46
   dTDPglucose -> H2O + dTDP-4-oxo-6-deoxy-D-glucose  (cytosol)
   Genes: bin3_SPAdes_re-assembly_contigs.fa_assembly.RAST.CDS.3257 and bin3_SPAdes_re-assembly_contigs.fa_assembly.RAST.CDS.2891 and bin3_SPAdes_re-assembly_contigs.fa_assembly.RAST.CDS.3257_mRNA and bin3_SPAdes_re-assembly_contigs.fa_assembly.RAST.CDS.2891_mRNA

3. 1D-myo-inositol-3-phosphate lyase (isomerizing) (rxn05072_c0), EC 5.5.1.4
   D-glucose-6-phosphate <-> Inositol 3-phosphate  (cytosol)
   Genes: bin3_SPAdes_re-assembly_contigs.fa_assembly.RAST.CDS.3584 and bin3_SPAdes_re-assembly_contigs.fa_assembly.RAST.CDS.3437_mRNA and bin3_SPAdes_re-assembly_contigs.fa_assembly.RAST.CDS.3437 and bin3_SPAdes_re-assembly_contigs.fa_assembly.RAST.CDS.3584_mRNA

4. dTDP-6-deoxy-L-mannose:NADP+ 4-oxidoreductase (rxn02003_c0), EC 1.1.1.133
   NADP + dTDP-rhamnose <-> NADPH + H+ + dTDP-4-oxo-L-rhamnose  (cytosol)
   Genes: bin3_SPAdes_re-assembly_contigs.fa_assembly.RAST.CDS.2892 and bin3_SPAdes_re-assembly_contigs.fa_assembly.RAST.CDS.2892_mRNA

Genes: bin3_SPAdes_re-assembly_contigs.fa_assembly.RAST.CDS.3257, bin3_SPAdes_re-assembly_contigs.fa_assembly.RAST.CDS.2891, bin3_SPAdes_re-assembly_contigs.fa_assembly.RAST.CDS.3257_mRNA, bin3_SPAdes_re-assembly_contigs.fa_assembly.RAST.CDS.2891_mRNA, bin3_SPAdes_re-assembly_contigs.fa_assembly.RAST.CDS.115, bin3_SPAdes_re-assembly_contigs.fa_assembly.RAST.CDS.115_mRNA, bin3_SPAdes_re-assembly_contigs.fa_assembly.RAST.CDS.3584, bin3_SPAdes_re-assembly_contigs.fa_assembly.RAST.CDS.3437_mRNA, bin3_SPAdes_re-assembly_contigs.fa_assembly.RAST.CDS.3437, bin3_SPAdes_re-assembly_contigs.fa_assembly.RAST.CDS.3584_mRNA, bin3_SPAdes_re-assembly_contigs.fa_assembly.RAST.CDS.2892, bin3_SPAdes_re-assembly_contigs.fa_assembly.RAST.CDS.2892_mRNA